A KEGG organism pathway
Organism: Sulfitobacter sp. D7 (Prokaryotes > Bacteria > Alphaproteobacteria > Sulfitobacter)
The steps and any description are KEGG's general ones. This genome's genes are matched to them by orthology.

[Reaction sequence 1]
1. Benzoate => (1R,6S)-1,6-Dihydroxycyclohexa-2,4-diene-1-carboxylate. Benzoate + NADH + H+ + Oxygen <=> (1R,6S)-1,6-Dihydroxycyclohexa-2,4-diene-1-carboxylate + NAD+ (R05621, EC 1.14.12.10). Catalysed by benzoate/toluate 1,2-dioxygenase subunit alpha: B5M07_19105; benzoate/toluate 1,2-dioxygenase subunit beta: B5M07_19100; benzoate/toluate 1,2-dioxygenase reductase component: B5M07_19095.
2. (1R,6S)-1,6-Dihydroxycyclohexa-2,4-diene-1-carboxylate => Catechol. (1R,6S)-1,6-Dihydroxycyclohexa-2,4-diene-1-carboxylate + NAD+ <=> Catechol + NADH + CO2 + H+ (R00813, EC 1.3.1.25). Catalysed by dihydroxycyclohexadiene carboxylate dehydrogenase: benD (B5M07_19090).
3. New starting compound: Toluate => cis-1,2-Dihydroxy-4-methylcyclohexa-3,5-diene-1-carboxylate. Toluate + Oxygen + NADH + H+ <=> cis-1,2-Dihydroxy-4-methylcyclohexa-3,5-diene-1-carboxylate + NAD+ (R05290, EC 1.14.12.-). Catalysed by benzoate/toluate 1,2-dioxygenase subunit alpha: B5M07_19105; benzoate/toluate 1,2-dioxygenase subunit beta: B5M07_19100; benzoate/toluate 1,2-dioxygenase reductase component: B5M07_19095.
4. cis-1,2-Dihydroxy-4-methylcyclohexa-3,5-diene-1-carboxylate => 4-Methylcatechol. cis-1,2-Dihydroxy-4-methylcyclohexa-3,5-diene-1-carboxylate + NAD+ <=> 4-Methylcatechol + CO2 + NADH + H+ (R05292, EC 1.3.1.67). Catalysed by dihydroxycyclohexadiene carboxylate dehydrogenase: benD.
5. New starting compound: o-Toluate => 1,2-Dihydroxy-6-methylcyclohexa-3,5-dienecarboxylate. o-Toluate + Oxygen + NADH + H+ <=> 1,2-Dihydroxy-6-methylcyclohexa-3,5-dienecarboxylate + NAD+ (R05428, EC 1.14.12.-). Catalysed by benzoate/toluate 1,2-dioxygenase subunit alpha: B5M07_19105; benzoate/toluate 1,2-dioxygenase subunit beta: B5M07_19100; benzoate/toluate 1,2-dioxygenase reductase component: B5M07_19095.
6. 1,2-Dihydroxy-6-methylcyclohexa-3,5-dienecarboxylate => 2,3-Dihydroxytoluene. 1,2-Dihydroxy-6-methylcyclohexa-3,5-dienecarboxylate + NAD+ <=> 2,3-Dihydroxytoluene + NADH + CO2 + H+ (R05314, EC 1.3.1.68). Catalysed by dihydroxycyclohexadiene carboxylate dehydrogenase: benD.
7. New starting compound: m-Methylbenzoate => 1,6-Dihydroxy-5-methylcyclohexa-2,4-dienecarboxylate. m-Methylbenzoate + NADH + Oxygen + H+ <=> 1,6-Dihydroxy-5-methylcyclohexa-2,4-dienecarboxylate + NAD+ (R05665, EC 1.14.12.-). Catalysed by benzoate/toluate 1,2-dioxygenase subunit alpha: B5M07_19105; benzoate/toluate 1,2-dioxygenase subunit beta: B5M07_19100; benzoate/toluate 1,2-dioxygenase reductase component: B5M07_19095.
8. 1,6-Dihydroxy-5-methylcyclohexa-2,4-dienecarboxylate => 2,3-Dihydroxytoluene. 1,6-Dihydroxy-5-methylcyclohexa-2,4-dienecarboxylate + NAD+ <=> 2,3-Dihydroxytoluene + CO2 + NADH + H+ (R05309, EC 1.3.1.-). Catalysed by dihydroxycyclohexadiene carboxylate dehydrogenase: benD.

[Further reactions]
- 4-Methylcatechol => 2-Hydroxy-5-methyl-cis,cis-muconic semialdehyde. 4-Methylcatechol + Oxygen <=> 2-Hydroxy-5-methyl-cis,cis-muconic semialdehyde (R05295, EC 1.13.11.2). Catalysed by catechol 2,3-dioxygenase: B5M07_02805, B5M07_18605.
- Toluate => cis-1,2-Dihydroxy-4-methylcyclohexa-3,5-diene-1-carboxylate. Toluate + Oxygen + NADPH + H+ <=> cis-1,2-Dihydroxy-4-methylcyclohexa-3,5-diene-1-carboxylate + NADP+ (R05291, EC 1.14.12.-). Catalysed by benzoate/toluate 1,2-dioxygenase subunit alpha: B5M07_19105; benzoate/toluate 1,2-dioxygenase subunit beta: B5M07_19100; benzoate/toluate 1,2-dioxygenase reductase component: B5M07_19095.
- cis-1,2-Dihydroxy-4-methylcyclohexa-3,5-diene-1-carboxylate => 4-Methylcatechol. cis-1,2-Dihydroxy-4-methylcyclohexa-3,5-diene-1-carboxylate + NADP+ <=> 4-Methylcatechol + CO2 + NADPH + H+ (R05293, EC 1.3.1.67). Catalysed by dihydroxycyclohexadiene carboxylate dehydrogenase: benD.
- 2,3-Dihydroxytoluene => 2-Hydroxy-6-keto-2,4-heptadienoate. 2,3-Dihydroxytoluene + Oxygen <=> 2-Hydroxy-6-keto-2,4-heptadienoate (R04089, EC 1.13.11.2). Catalysed by catechol 2,3-dioxygenase: B5M07_02805, B5M07_18605.

This pathway is Xylene degradation - Sulfitobacter sp. D7.
KEGG pathway suld00622
Class: Metabolism > Xenobiotics biodegradation and metabolism

[Modules complete in this genome]
- Benzoate degradation, benzoate => catechol / methylbenzoate => methylcatechol (M00551)
